Alanine, aspartate and glutamate metabolism in an organism or community that the file does not name
Subsystem of bin20.fa_assembly.RAST.mdl (vicru93/Community-scale-metabolic-modelling-in-AD), a genome-scale metabolic model of an organism or community that the file does not name. It holds 11 reactions and 28 genes.
The model file names no subsystems; reactions are grouped by the subsystem or pathway that their identifiers have in BiGG, VMH, KEGG or MetaCyc, so a group may be only a fragment of its pathway.

1. Succinate-semialdehyde:NAD+ oxidoreductase (rxn00508_c0), EC 1.2.1.16, 1.2.1.24
   H2O + NAD + 4-Oxobutanoate → NADH + Succinate + 2 H+  (cytosol)
   Genes: bin20.fa_assembly.RAST.CDS.1858 and bin20.fa_assembly.RAST.CDS.1857

2. Carbon-dioxide:ammonia ligase (ADP-forming,carbamate-phosphorylating) (rxn00113_c0), EC 6.3.4.16
   H2O + 2 ATP + CO2 + NH3 → 2 ADP + Phosphate + 3 H+ + Carbamoylphosphate  (cytosol)
   Genes: bin20.fa_assembly.RAST.CDS.3716 and bin20.fa_assembly.RAST.CDS.3716_mRNA

3. L-Citrulline:L-aspartate ligase (AMP-forming) (rxn01434_c0), EC 6.3.4.5
   ATP + L-Aspartate + Citrulline → PPi + AMP + 2 H+ + L-Argininosuccinate  (cytosol)

4. 2-(Nomega-L-arginino)succinate arginine-lyase (fumarate-forming) (rxn00802_c0), EC 4.3.2.1
   L-Argininosuccinate ⇌ L-Arginine + Fumarate  (cytosol)
   Genes: bin20.fa_assembly.RAST.CDS.3293 and bin20.fa_assembly.RAST.CDS.3293_mRNA

5. L-aspartate:L-glutamine amido-ligase (AMP-forming) (rxn00416_c0), EC 6.3.5.4
   H2O + ATP + L-Aspartate + L-Glutamine → PPi + AMP + L-Glutamate + 2 H+ + L-Asparagine  (cytosol)
   Genes: bin20.fa_assembly.RAST.CDS.3212_mRNA and bin20.fa_assembly.RAST.CDS.971_mRNA and bin20.fa_assembly.RAST.CDS.3212 and bin20.fa_assembly.RAST.CDS.971

6. L-Alanine:2-oxoglutarate aminotransferase (rxn00191_c0), EC 2.6.1.2
   2-Oxoglutarate + L-Alanine ⇌ Pyruvate + L-Glutamate  (cytosol)
   Genes: bin20.fa_assembly.RAST.CDS.4042_mRNA and bin20.fa_assembly.RAST.CDS.4042

7. L-glutamine:D-fructose-6-phosphate isomerase (deaminating) (rxn00555_c0), EC 2.6.1.16
   L-Glutamine + D-fructose-6-phosphate ⇌ L-Glutamate + D-Glucosamine phosphate  (cytosol)
   Genes: bin20.fa_assembly.RAST.CDS.732_mRNA and bin20.fa_assembly.RAST.CDS.732

8. L-Glutamate:NAD+ oxidoreductase (deaminating) (rxn00182_c0), EC 1.4.1.3, 1.4.1.4, 1.4.1.2
   H2O + NAD + L-Glutamate ⇌ NADH + NH3 + 2-Oxoglutarate + H+  (cytosol)
   Genes: bin20.fa_assembly.RAST.CDS.3462_mRNA and bin20.fa_assembly.RAST.CDS.3461_mRNA and bin20.fa_assembly.RAST.CDS.3462 and bin20.fa_assembly.RAST.CDS.3461

9. L-Aspartate:2-oxoglutarate aminotransferase (rxn00260_c0), EC 2.6.1.1
   2-Oxoglutarate + L-Aspartate ⇌ L-Glutamate + Oxaloacetate  (cytosol)
   Genes: (bin20.fa_assembly.RAST.CDS.2753 and bin20.fa_assembly.RAST.CDS.3014 and bin20.fa_assembly.RAST.CDS.2753_mRNA and bin20.fa_assembly.RAST.CDS.2049) or bin20.fa_assembly.RAST.CDS.3014

10. L-Glutamate:ammonia ligase (ADP-forming) (rxn00187_c0), EC 6.3.1.2
   ATP + NH3 + L-Glutamate → ADP + Phosphate + L-Glutamine + H+  (cytosol)
   Genes: bin20.fa_assembly.RAST.CDS.4002_mRNA and bin20.fa_assembly.RAST.CDS.1485 and bin20.fa_assembly.RAST.CDS.1485_mRNA and bin20.fa_assembly.RAST.CDS.4002

11. L-Glutamine amidohydrolase (rxn00189_c0), EC 3.5.1.2, 3.5.1.38, 6.3.5.5, 6.3.5.4
   H2O + L-Glutamine → NH3 + L-Glutamate  (cytosol)
   Genes: bin20.fa_assembly.RAST.CDS.3486_mRNA and bin20.fa_assembly.RAST.CDS.3486

Genes: bin20.fa_assembly.RAST.CDS.3212_mRNA, bin20.fa_assembly.RAST.CDS.971_mRNA, bin20.fa_assembly.RAST.CDS.3212, bin20.fa_assembly.RAST.CDS.971, bin20.fa_assembly.RAST.CDS.4042_mRNA, bin20.fa_assembly.RAST.CDS.4042, bin20.fa_assembly.RAST.CDS.3293, bin20.fa_assembly.RAST.CDS.3293_mRNA, bin20.fa_assembly.RAST.CDS.732_mRNA, bin20.fa_assembly.RAST.CDS.732, bin20.fa_assembly.RAST.CDS.3462_mRNA, bin20.fa_assembly.RAST.CDS.3461_mRNA, bin20.fa_assembly.RAST.CDS.3462, bin20.fa_assembly.RAST.CDS.3461, bin20.fa_assembly.RAST.CDS.1858, bin20.fa_assembly.RAST.CDS.1857, bin20.fa_assembly.RAST.CDS.4002_mRNA, bin20.fa_assembly.RAST.CDS.1485, bin20.fa_assembly.RAST.CDS.1485_mRNA, bin20.fa_assembly.RAST.CDS.4002, bin20.fa_assembly.RAST.CDS.3716, bin20.fa_assembly.RAST.CDS.3716_mRNA, bin20.fa_assembly.RAST.CDS.3486_mRNA, bin20.fa_assembly.RAST.CDS.3486, bin20.fa_assembly.RAST.CDS.2753, bin20.fa_assembly.RAST.CDS.3014, bin20.fa_assembly.RAST.CDS.2753_mRNA, bin20.fa_assembly.RAST.CDS.2049